Terpenoid backbone biosynthesis in an organism or community that the file does not name
Subsystem of tarmodelcandida only guolv (hongzhonglu/AlphaGEM), a genome-scale metabolic model of an organism or community that the file does not name. It holds 35 reactions and 14 genes.

1. CAAX farnesyltransferase, EC 2.5.1.58
   4-hydroxybenzoate + nonaprenyl diphosphate => diphosphate + nonaprenyl 4-hydroxybenzoate  (cytosol)
   Genes: A0A1D8PLY3 and A0A1D8PEN1
   Evidence: PMID 1763050
   KEGG R07273; MetaNetX MNXR110956
   Note: model.S(601,221) curated (PR #222) | rxnDirection curated (PR #227)

2. cis-prenyltransferase step 01, EC 2.5.1.87
   farnesyl diphosphate + isopentenyl diphosphate => diphosphate + geranylgeranyl diphosphate  (lp)
   Genes: Q5AJZ3 or A0A1D8PFD1
   Evidence: PMID 12702274
   KEGG R02061; MetaNetX MNXR99650

3. cis-prenyltransferase step 02, EC 2.5.1.87
   geranylgeranyl diphosphate + isopentenyl diphosphate => diphosphate + pentaprenyl diphosphate  (lp)
   Genes: Q5AJZ3 or A0A1D8PFD1
   Evidence: PMID 12702274
   KEGG R07475; MetaNetX MNXR100137

4. cis-prenyltransferase step 03, EC 2.5.1.87
   isopentenyl diphosphate + pentaprenyl diphosphate => diphosphate + hexaprenyl diphosphate  (lp)
   Genes: Q5AJZ3 or A0A1D8PFD1
   Evidence: PMID 12702274
   KEGG R05613; MetaNetX MNXR103150

5. cis-prenyltransferase step 04, EC 2.5.1.87
   hexaprenyl diphosphate + isopentenyl diphosphate => diphosphate + heptaprenyl diphosphate  (lp)
   Genes: Q5AJZ3 or A0A1D8PFD1
   Evidence: PMID 12702274
   KEGG R05612; MetaNetX MNXR100621

6. cis-prenyltransferase step 05, EC 2.5.1.87
   heptaprenyl diphosphate + isopentenyl diphosphate => diphosphate + octaprenyl diphosphate  (lp)
   Genes: Q5AJZ3 or A0A1D8PFD1
   Evidence: PMID 12702274
   KEGG R05611; MetaNetX MNXR109713

7. cis-prenyltransferase step 06, EC 2.5.1.87
   isopentenyl diphosphate + octaprenyl diphosphate => diphosphate + nonaprenyl diphosphate  (lp)
   Genes: Q5AJZ3 or A0A1D8PFD1
   Evidence: PMID 12702274
   KEGG R07267; MetaNetX MNXR110950

8. cis-prenyltransferase step 07, EC 2.5.1.87
   isopentenyl diphosphate + nonaprenyl diphosphate => decaprenyl diphosphate + diphosphate  (lp)
   Genes: Q5AJZ3 or A0A1D8PFD1
   Evidence: PMID 12702274
   KEGG R08747; MetaNetX MNXR112246

9. cis-prenyltransferase step 08, EC 2.5.1.87
   decaprenyl diphosphate + isopentenyl diphosphate => diphosphate + undecaprenyl diphosphate  (lp)
   Genes: Q5AJZ3 or A0A1D8PFD1
   Evidence: PMID 12702274
   MetaNetX MNXR105052

10. cis-prenyltransferase step 09, EC 2.5.1.87
   isopentenyl diphosphate + undecaprenyl diphosphate => diphosphate + dodecaprenyl diphosphate  (lp)
   Genes: Q5AJZ3 or A0A1D8PFD1
   Evidence: PMID 12702274

11. cis-prenyltransferase step 10, EC 2.5.1.87
   dodecaprenyl diphosphate + isopentenyl diphosphate => diphosphate + tridecaprenyl diphosphate  (lp)
   Genes: Q5AJZ3 or A0A1D8PFD1
   Evidence: PMID 12702274

12. cis-prenyltransferase step 11, EC 2.5.1.87
   isopentenyl diphosphate + tridecaprenyl diphosphate => diphosphate + tetradecaprenyl diphosphate  (lp)
   Genes: Q5AJZ3 or A0A1D8PFD1
   Evidence: PMID 12702274

13. cis-prenyltransferase step 12, EC 2.5.1.87
   isopentenyl diphosphate + tetradecaprenyl diphosphate => diphosphate + pentadecaprenyl diphosphate  (lp)
   Genes: Q5AJZ3 or A0A1D8PFD1
   Evidence: PMID 12702274

14. cis-prenyltransferase step 13, EC 2.5.1.87
   isopentenyl diphosphate + pentadecaprenyl diphosphate => diphosphate + hexadecaprenyl diphosphate  (lp)
   Genes: Q5AJZ3 or A0A1D8PFD1
   Evidence: PMID 12702274

15. cis-prenyltransferase step 14, EC 2.5.1.87
   hexadecaprenyl diphosphate + isopentenyl diphosphate <=> diphosphate + heptadecaprenyl diphosphate  (lp)
   Genes: Q5AJZ3 or A0A1D8PFD1
   Evidence: PMID 12702274

16. cis-prenyltransferase step 15, EC 2.5.1.87
   heptadecaprenyl diphosphate + isopentenyl diphosphate <=> diphosphate + octadecaprenyl diphosphate  (lp)
   Genes: Q5AJZ3 or A0A1D8PFD1
   Evidence: PMID 12702274

17. cis-prenyltransferase step 16, EC 2.5.1.87
   isopentenyl diphosphate + octadecaprenyl diphosphate => diphosphate + nonadecaprenyl diphosphate  (lp)
   Genes: Q5AJZ3 or A0A1D8PFD1
   Evidence: PMID 12702274

18. cis-prenyltransferase step 17, EC 2.5.1.87
   isopentenyl diphosphate + nonadecaprenyl diphosphate => diphosphate + icosaprenyl diphosphate  (lp)
   Genes: Q5AJZ3 or A0A1D8PFD1
   Evidence: PMID 12702274

19. cis-prenyltransferase step 18, EC 2.5.1.87
   icosaprenyl diphosphate + isopentenyl diphosphate => diphosphate + henicosaprenyl diphosphate  (lp)
   Genes: Q5AJZ3 or A0A1D8PFD1
   Evidence: PMID 12702274

20. cis-prenyltransferase step 19, EC 2.5.1.87
   henicosaprenyl diphosphate + isopentenyl diphosphate => diphosphate + docosaprenyl diphosphate  (lp)
   Genes: Q5AJZ3 or A0A1D8PFD1
   Evidence: PMID 12702274

21. hydroxymethylglutaryl CoA synthase, EC 2.3.3.10
   acetoacetyl-CoA + acetyl-CoA + H2O => 3-hydroxy-3-methylglutaryl-CoA + CoA + H+  (cytosol)
   Genes: A0A1D8PTW6
   KEGG R01978; MetaNetX MNXR107257
   Note: alternative MetaNetX ID MNXR100660 (PR #220)

22. hydroxymethylglutaryl CoA reductase, EC 1.1.1.34
   3-hydroxy-3-methylglutaryl-CoA + 2 H+ + 2 NADPH => (R)-mevalonate + CoA + 2 NADP(+)  (cytosol)
   Genes: A0A1D8PD39
   KEGG R02082; MetaNetX MNXR107304
   Note: alternative MetaNetX ID MNXR100659 (PR #220)

23. mevalonate kinase (atp), EC 2.7.1.36
   (R)-mevalonate + ATP => (R)-5-phosphomevalonic acid + ADP + H+  (cytosol)
   Genes: A0A1D8PEL1
   KEGG R02245; MetaNetX MNXR101495

24. phosphomevalonate kinase, EC 2.7.4.2
   (R)-5-phosphomevalonic acid + ATP => (R)-5-diphosphomevalonic acid + ADP  (cytosol)
   Genes: A0A1D8PLH0
   KEGG R03245; MetaNetX MNXR103043

25. mevalonate pyrophoshate decarboxylase, EC 4.1.1.33
   (R)-5-diphosphomevalonic acid + ATP => ADP + CO2 + isopentenyl diphosphate + phosphate  (cytosol)
   Genes: A0A1D8PC43
   KEGG R01121; MetaNetX MNXR97776

26. dimethylallyltranstransferase, EC 2.5.1.1, 2.5.1.10
   isopentenyl diphosphate + prenyl diphosphate(3-) => diphosphate + geranyl diphosphate  (cytosol)
   Genes: A0A1D8PH78
   KEGG R01658; MetaNetX MNXR97512

27. geranyltranstransferase, EC 2.5.1.1, 2.5.1.10
   geranyl diphosphate + isopentenyl diphosphate => farnesyl diphosphate + diphosphate  (cytosol)
   Genes: A0A1D8PH78
   KEGG R02003; MetaNetX MNXR99634

28. farnesyltranstransferase, EC 2.5.1.-, 2.5.1.1, 2.5.1.10, 2.5.1.29
   farnesyl diphosphate + isopentenyl diphosphate => geranylgeranyl diphosphate + diphosphate  (cytosol)
   Genes: A0A1D8PNS6
   Evidence: PMID 7665600
   KEGG R02061; MetaNetX MNXR99650

29. isopentenyl-diphosphate D-isomerase, EC 5.3.3.2
   isopentenyl diphosphate <=> prenyl diphosphate(3-)  (cytosol)
   Genes: A0A1D8PLI2
   KEGG R01123; MetaNetX MNXR100796

30. mevalonate kinase (ctp), EC 2.7.1.36
   (R)-mevalonate + CTP => (R)-5-phosphomevalonic acid + CDP + H+  (cytosol)
   Genes: A0A1D8PEL1
   MetaNetX MNXR101496

31. mevalonate kinase (gtp), EC 2.7.1.36
   (R)-mevalonate + GTP => (R)-5-phosphomevalonic acid + GDP + H+  (cytosol)
   Genes: A0A1D8PEL1
   MetaNetX MNXR101497

32. mevalonate kinase (UTP), EC 2.7.1.36
   (R)-mevalonate + UTP => (R)-5-phosphomevalonic acid + H+ + UDP  (cytosol)
   Genes: A0A1D8PEL1
   MetaNetX MNXR101498

33. hydroxymethylglutaryl CoA synthase, EC 2.3.3.10
   acetoacetyl-CoA + acetyl-CoA + H2O => 3-hydroxy-3-methylglutaryl-CoA + CoA + H+  (mitochondrion)
   Genes: A0A1D8PTW6
   KEGG R01978; MetaNetX MNXR107257

34. trans-pentaprenyltranstransferase, EC 2.5.1.-
   isopentenyl diphosphate + pentaprenyl diphosphate => diphosphate + hexaprenyl diphosphate  (mitochondrion)
   Genes: A0A1D8PRR4
   Evidence: PMID 2198286
   KEGG R05613; MetaNetX MNXR103150

35. S-Adenosyl-L-methionine:protein-C-terminal-S-farnesyl-L-cysteine O-methyltransferase, EC 2.1.1.100
   S-adenosyl-L-methionine + Protein C-terminal S-farnesyl-L-cysteine <=> S-adenosyl-L-homocysteine + Protein C-terminal S-farnesyl-L-cysteine methyl ester  (cytosol)
   Genes: A0A1D8PPI7
   KEGG R04496; MetaNetX MNXR108926
   Note: added after new annotation (PR #142)